Pathway: Monobactam biosynthesis - Taylorella equigenitalis MCE9
KEGG pathway teq00261
Organism: Taylorella equigenitalis MCE9 (Prokaryotes > Bacteria > Betaproteobacteria > Taylorella)
Projected from a reference pathway through KEGG orthologs, so not all of it need apply to this organism.
Only part of this genome's gene assignments is listed here.
Class: Metabolism > Biosynthesis of other secondary metabolites

Reactions
L-Aspartate => 4-Phospho-L-aspartate. ATP + L-Aspartate <=> ADP + 4-Phospho-L-aspartate (R00480, EC 2.7.2.4). Catalysed by aspartate kinase: TEQUI_1209.
Pyruvate + L-Aspartate 4-semialdehyde => (2S,4S)-4-Hydroxy-2,3,4,5-tetrahydrodipicolinate. L-Aspartate 4-semialdehyde + Pyruvate <=> (2S,4S)-4-Hydroxy-2,3,4,5-tetrahydrodipicolinate + H2O (R10147, EC 4.3.3.7). Catalysed by 4-hydroxy-tetrahydrodipicolinate synthase: TEQUI_0174.
(2S,4S)-4-Hydroxy-2,3,4,5-tetrahydrodipicolinate => 2,3,4,5-Tetrahydrodipicolinate. 2,3,4,5-Tetrahydrodipicolinate + NAD+ + H2O <=> (2S,4S)-4-Hydroxy-2,3,4,5-tetrahydrodipicolinate + NADH + H+ (R04198, EC 1.17.1.8). Catalysed by 4-hydroxy-tetrahydrodipicolinate reductase: TEQUI_0216.
(2S,4S)-4-Hydroxy-2,3,4,5-tetrahydrodipicolinate => 2,3,4,5-Tetrahydrodipicolinate. 2,3,4,5-Tetrahydrodipicolinate + NADP+ + H2O <=> (2S,4S)-4-Hydroxy-2,3,4,5-tetrahydrodipicolinate + NADPH + H+ (R04199, EC 1.17.1.8). Catalysed by 4-hydroxy-tetrahydrodipicolinate reductase: TEQUI_0216.

Other genes on the map
TEQUI_1481: Aspartate-semialdehyde dehydrogenase [K00133; EC 1.2.1.11]
